# Biosynthesis of secondary metabolites - Microcystis protocystis (part 2 of 2)
KEGG pathway mprc01110
Organism: Microcystis protocystis (Prokaryotes > Bacteria > Cyanobacteriota > Microcystis)
Projected from a reference pathway through KEGG orthologs, so not all of it need apply to this organism.
Only part of this genome's gene assignments is listed here.

Further reactions
  Citrate <=> cis-Aconitate. Citrate <=> cis-Aconitate + H2O (R01325, EC 4.2.1.3). Catalysed by aconitate hydratase 2 / 2-methylisocitrate dehydratase: acnB (ACQY1X_05690).
  cis-Aconitate <=> Isocitrate. Isocitrate <=> cis-Aconitate + H2O (R01900, EC 4.2.1.3). Catalysed by aconitate hydratase 2 / 2-methylisocitrate dehydratase: acnB.
  (S)-Malate <=> Oxaloacetate. (S)-Malate + NAD+ <=> Oxaloacetate + NADH + H+ (R00342, EC 1.1.1.37). Catalysed by malate dehydrogenase: mdh (ACQY1X_21995).
  ADP-glucose <=> Amylose. ADP-glucose + Amylose <=> ADP + Amylose (R02421, EC 2.4.1.21). Catalysed by starch synthase: glgA (ACQY1X_00370), glgA (ACQY1X_07545).
  Amylose <=> Starch (R02110, EC 2.4.1.18). Catalysed by 1,4-alpha-glucan branching enzyme: glgB (ACQY1X_17385).
  L-Serine <=> O-Acetyl-L-serine. L-Serine + Acetyl-CoA <=> O-Acetyl-L-serine + CoA (R00586, EC 2.3.1.30). Catalysed by serine O-acetyltransferase: epsC (ACQY1X_02110), cysE (ACQY1X_03020).
  3-Methyl-2-oxobutanoic acid <=> 2-Dehydropantoate. 5,10-Methylenetetrahydrofolate + 3-Methyl-2-oxobutanoic acid + H2O <=> Tetrahydrofolate + 2-Dehydropantoate (R01226, EC 2.1.2.11). Catalysed by 3-methyl-2-oxobutanoate hydroxymethyltransferase: panB (ACQY1X_13730).
  L-Aspartate <=> beta-Alanine. L-Aspartate <=> beta-Alanine + CO2 (R00489, EC 4.1.1.11). Catalysed by aspartate 1-decarboxylase: panD (ACQY1X_22385).
  L-Homoserine <=> O-Phospho-L-homoserine. ATP + L-Homoserine <=> ADP + O-Phospho-L-homoserine (R01771, EC 2.7.1.39). Catalysed by homoserine kinase: thrB (ACQY1X_12445).
  O-Phospho-L-homoserine <=> L-Threonine. O-Phospho-L-homoserine + H2O <=> L-Threonine + Orthophosphate (R01466, EC 4.2.3.1). Catalysed by threonine synthase: thrC (ACQY1X_03165), thrC (ACQY1X_05575).
  dTDP-glucose <=> dTDP-4-oxo-6-deoxy-D-glucose. dTDP-glucose <=> dTDP-4-oxo-6-deoxy-D-glucose + H2O (R06513, EC 4.2.1.46). Catalysed by dTDP-glucose 4,6-dehydratase: rfbB (ACQY1X_02090).
  L-Arogenate <=> L-Phenylalanine. L-Arogenate <=> L-Phenylalanine + H2O + CO2 (R00691, EC 4.2.1.51). Catalysed by prephenate dehydratase: pheA.
  trans,trans-Farnesyl diphosphate <=> di-trans,poly-cis-Undecaprenyl diphosphate. trans,trans-Farnesyl diphosphate + 8 Isopentenyl diphosphate <=> di-trans,poly-cis-Undecaprenyl diphosphate + 8 Diphosphate (R06447, EC 2.5.1.31). Catalysed by undecaprenyl diphosphate synthase: uppS (ACQY1X_00230), uppS (ACQY1X_19650).
  Acetyl-CoA <=> Malonyl-CoA. ATP + Acetyl-CoA + HCO3- <=> ADP + Orthophosphate + Malonyl-CoA (R00742, EC 6.4.1.2). Catalysed by acetyl-CoA carboxylase, biotin carboxylase subunit: accC (ACQY1X_07185); acetyl-CoA carboxylase carboxyl transferase subunit beta: accD (ACQY1X_06230); acetyl-CoA carboxylase biotin carboxyl carrier protein: accB (ACQY1X_06450).
  Acetate <=> Acetyl-CoA. ATP + Acetate + CoA <=> AMP + Diphosphate + Acetyl-CoA (R00235, EC 6.2.1.1). Catalysed by acetyl-CoA synthetase: acs (ACQY1X_07330).
  Malonyl-CoA <=> Dodecanoyl-[acyl-carrier protein]. Malonyl-CoA + Acetyl-CoA <=> Dodecanoyl-[acyl-carrier protein] (R11671). Catalysed by enoyl-[acyl-carrier protein] reductase I: fabI (ACQY1X_09005).
  Oxaloacetate <=> Phosphoenolpyruvate. ATP + Oxaloacetate <=> ADP + Phosphoenolpyruvate + CO2 (R00341, EC 4.1.1.49). Catalysed by phosphoenolpyruvate carboxykinase (ATP): pckA (ACQY1X_07595).
  Pyruvate <=> Acetyl-CoA. Pyruvate + CoA + NAD+ <=> Acetyl-CoA + CO2 + NADH + H+ (R00209, EC 1.2.1.104). Catalysed by pyruvate dehydrogenase E1 component subunit alpha: pdhA (ACQY1X_12340); dihydrolipoyl dehydrogenase: lpdA.
  Pyruvate <=> Acetyl-CoA. 2 Reduced ferredoxin + Acetyl-CoA + CO2 + 2 H+ <=> 2 Oxidized ferredoxin + Pyruvate + CoA (R01196, EC 1.2.7.1). Catalysed by pyruvate-ferredoxin/flavodoxin oxidoreductase: nifJ (ACQY1X_02890).
  L-Tyrosine <=> 3-(4-Hydroxyphenyl)pyruvate. L-Tyrosine + 2-Oxoglutarate <=> 3-(4-Hydroxyphenyl)pyruvate + L-Glutamate (R00734, EC 2.6.1.9). Catalysed by histidinol-phosphate aminotransferase: hisC.
  Geranylgeranyl diphosphate <=> Phytyl diphosphate. Geranylgeranyl diphosphate + 3 H+ + 3 NADPH <=> Phytyl diphosphate + 3 NADP+ (R02063, EC 1.3.1.83). Catalysed by geranylgeranyl diphosphate/geranylgeranyl-bacteriochlorophyllide a reductase: chlP (ACQY1X_18470).
  Geranylgeranyl diphosphate <=> all-trans-Nonaprenyl diphosphate. Geranylgeranyl diphosphate + 5 Isopentenyl diphosphate <=> all-trans-Nonaprenyl diphosphate + 5 Diphosphate (R09251, EC 2.5.1.85). Catalysed by all-trans-nonaprenyl-diphosphate synthase: sds (ACQY1X_13955).
  Dimethylallyl diphosphate <=> tRNA containing 6-isopentenyladenosine. Dimethylallyl diphosphate + tRNA adenine <=> Diphosphate + tRNA containing 6-isopentenyladenosine (R01122, EC 2.5.1.75). Catalysed by tRNA dimethylallyltransferase: miaA (ACQY1X_18805).
  2-Oxoglutarate <=> Succinyl-CoA. 2-Oxoglutarate + CoA + NAD+ <=> Succinyl-CoA + CO2 + NADH + H+ (R08549, EC 1.2.1.105). Catalysed by dihydrolipoyl dehydrogenase: lpdA.
  L-Glutamate <=> L-Glutamyl 5-phosphate. ATP + L-Glutamate <=> ADP + L-Glutamyl 5-phosphate (R00239, EC 2.7.2.11). Catalysed by glutamate 5-kinase: proB (ACQY1X_11225).
  N-Acetyl-L-glutamate <=> N-Acetyl-L-glutamate 5-phosphate. ATP + N-Acetyl-L-glutamate <=> ADP + N-Acetyl-L-glutamate 5-phosphate (R02649, EC 2.7.2.8). Catalysed by acetylglutamate kinase: argB (ACQY1X_02365).
  Uroporphyrinogen I <=> Coproporphyrinogen I. Uroporphyrinogen I <=> Coproporphyrinogen I + 4 CO2 (R04972, EC 4.1.1.37). Catalysed by uroporphyrinogen decarboxylase: hemE.
  Protoporphyrin <=> Magnesium protoporphyrin. ATP + Protoporphyrin + Magnesium cation + H2O <=> ADP + Orthophosphate + Magnesium protoporphyrin + 2 H+ (R03877, EC 6.6.1.1). Catalysed by magnesium chelatase subunit D: bchD (ACQY1X_03450); magnesium chelatase subunit I: bchI (ACQY1X_21415).
  Magnesium protoporphyrin <=> Magnesium protoporphyrin monomethyl ester. S-Adenosyl-L-methionine + Magnesium protoporphyrin <=> S-Adenosyl-L-homocysteine + Magnesium protoporphyrin monomethyl ester (R04237, EC 2.1.1.11). Catalysed by magnesium-protoporphyrin O-methyltransferase: bchM (ACQY1X_13735).
  Magnesium protoporphyrin monomethyl ester <=> 13(1)-Hydroxy-magnesium-protoporphyrin IX 13-monomethyl ester. Magnesium protoporphyrin monomethyl ester + NADPH + H+ + Oxygen <=> 13(1)-Hydroxy-magnesium-protoporphyrin IX 13-monomethyl ester + NADP+ + H2O (R06265, EC 1.14.13.81). Catalysed by magnesium-protoporphyrin IX monomethyl ester (oxidative) cyclase: acsF (ACQY1X_02015), acsF (ACQY1X_16115).
  13(1)-Hydroxy-magnesium-protoporphyrin IX 13-monomethyl ester <=> 13(1)-Oxo-magnesium-protoporphyrin IX 13-monomethyl ester. 13(1)-Hydroxy-magnesium-protoporphyrin IX 13-monomethyl ester + NADPH + H+ + Oxygen <=> 13(1)-Oxo-magnesium-protoporphyrin IX 13-monomethyl ester + NADP+ + 2 H2O (R06266, EC 1.14.13.81). Catalysed by magnesium-protoporphyrin IX monomethyl ester (oxidative) cyclase: acsF.
  13(1)-Oxo-magnesium-protoporphyrin IX 13-monomethyl ester <=> Divinylprotochlorophyllide. 13(1)-Oxo-magnesium-protoporphyrin IX 13-monomethyl ester + NADPH + H+ + Oxygen <=> Divinylprotochlorophyllide + NADP+ + 2 H2O (R06267, EC 1.14.13.81). Catalysed by magnesium-protoporphyrin IX monomethyl ester (oxidative) cyclase: acsF.
  3-Phospho-D-glycerate <=> 3-Phospho-D-glyceroyl phosphate. ATP + 3-Phospho-D-glycerate <=> ADP + 3-Phospho-D-glyceroyl phosphate (R01512, EC 2.7.2.3). Catalysed by phosphoglycerate kinase: ACQY1X_01875.
  L-Serine <=> Pyruvate. L-Serine <=> Pyruvate + Ammonia (R00220, EC 4.3.1.19). Catalysed by threonine dehydratase: ilvA (ACQY1X_03100).
  L-Homocysteine <=> L-Methionine. 5-Methyltetrahydrofolate + L-Homocysteine <=> Tetrahydrofolate + L-Methionine (R00946, EC 2.1.1.13). Catalysed by 5-methyltetrahydrofolate--homocysteine methyltransferase: metH (ACQY1X_02310).
  2-(2'-Methylthio)ethylmalic acid <=> 3-(2'-Methylthio)ethylmalic acid (R08620, EC 4.2.1.170). Catalysed by 3-isopropylmalate/(R)-2-methylmalate dehydratase large subunit: leuC.
  2-Phospho-D-glycerate <=> Phosphoenolpyruvate. 2-Phospho-D-glycerate <=> Phosphoenolpyruvate + H2O (R00658, EC 4.2.1.11). Catalysed by enolase 1/2/3: eno (ACQY1X_20615).
  2-Phospho-D-glycerate <=> 3-Phospho-D-glycerate (R01518, EC 5.4.2.12). Catalysed by 2,3-bisphosphoglycerate-independent phosphoglycerate mutase: gpmI (ACQY1X_19895).
  Ammonia <=> L-Glutamine. L-Glutamine + H2O <=> L-Glutamate + Ammonia (R00256, EC 3.5.1.2, 6.3.5.5). Catalysed by carbamoyl-phosphate synthase large subunit: carB; carbamoyl-phosphate synthase small subunit: carA; phosphoribosylformylglycinamidine synthase subunit PurQ / glutaminase: purQ (ACQY1X_06215).
  L-Proline <=> (S)-1-Pyrroline-5-carboxylate. L-Proline + NAD+ <=> (S)-1-Pyrroline-5-carboxylate + NADH + H+ (R01248, EC 1.5.1.2). Catalysed by pyrroline-5-carboxylate reductase: proC (ACQY1X_13090).
  L-Proline <=> (S)-1-Pyrroline-5-carboxylate. L-Proline + NADP+ <=> (S)-1-Pyrroline-5-carboxylate + NADPH + H+ (R01251, EC 1.5.1.2). Catalysed by pyrroline-5-carboxylate reductase: proC.
  L-Proline <=> (S)-1-Pyrroline-5-carboxylate. L-Proline + Quinone <=> (S)-1-Pyrroline-5-carboxylate + Hydroquinone (R01253, EC 1.5.5.2). Catalysed by RHH-type transcriptional regulator, proline utilization regulon repressor / proline dehydrogenase / delta 1-pyrroline-5-carboxylate dehydrogenase: pruA (ACQY1X_02625).
  ADP <=> ATP. ATP + NDP <=> ADP + Nucleoside triphosphate (R00331, EC 2.7.4.6). Catalysed by nucleoside-diphosphate kinase: ndk (ACQY1X_22225).
  N-Acetyl-L-glutamate 5-semialdehyde <=> N-Acetyl-L-glutamate 5-phosphate. N-Acetyl-L-glutamate 5-semialdehyde + Orthophosphate + NADP+ <=> N-Acetyl-L-glutamate 5-phosphate + NADPH + H+ (R03443, EC 1.2.1.38). Catalysed by N-acetyl-gamma-glutamyl-phosphate reductase: argC (ACQY1X_13570).
  D-Fructose 1,6-bisphosphate <=> Glycerone phosphate + D-Glyceraldehyde 3-phosphate (R01068, EC 4.1.2.13). Catalysed by fructose-bisphosphate aldolase, class II: fba (ACQY1X_18495).
  D-Glyceraldehyde 3-phosphate <=> Glycerone phosphate (R01015, EC 5.3.1.1). Catalysed by triosephosphate isomerase (TIM): tpiA (ACQY1X_11965).
  D-Glyceraldehyde 3-phosphate <=> 3-Phospho-D-glyceroyl phosphate. D-Glyceraldehyde 3-phosphate + Orthophosphate + NAD+ <=> 3-Phospho-D-glyceroyl phosphate + NADH + H+ (R01061, EC 1.2.1.12). Catalysed by glyceraldehyde 3-phosphate dehydrogenase (phosphorylating): gap (ACQY1X_08795).
  D-Glyceraldehyde 3-phosphate + D-Fructose 6-phosphate <=> D-Erythrose 4-phosphate + D-Xylulose 5-phosphate. D-Fructose 6-phosphate + D-Glyceraldehyde 3-phosphate <=> D-Erythrose 4-phosphate + D-Xylulose 5-phosphate (R01067, EC 2.2.1.1). Catalysed by transketolase: tkt (ACQY1X_02480).
  D-Glyceraldehyde 3-phosphate + Sedoheptulose 7-phosphate <=> D-Xylulose 5-phosphate + D-Ribose 5-phosphate. Sedoheptulose 7-phosphate + D-Glyceraldehyde 3-phosphate <=> D-Ribose 5-phosphate + D-Xylulose 5-phosphate (R01641, EC 2.2.1.1). Catalysed by transketolase: tkt.
  D-Ribose 5-phosphate <=> D-Ribulose 5-phosphate (R01056, EC 5.3.1.6). Catalysed by ribose 5-phosphate isomerase A: rpiA (ACQY1X_21440).
  D-Fructose 6-phosphate <=> D-Fructose 1,6-bisphosphate. D-Fructose 1,6-bisphosphate + H2O <=> D-Fructose 6-phosphate + Orthophosphate (R00762, EC 3.1.3.11). Catalysed by fructose-1,6-bisphosphatase I: fbp (ACQY1X_14470); fructose-1,6-bisphosphatase II / sedoheptulose-1,7-bisphosphatase: glpX (ACQY1X_09465).
  2-Oxoadipate <=> Glutaryl-CoA. 2-Oxoadipate + CoA + NAD+ <=> Glutaryl-CoA + CO2 + NADH + H+ (R01933, EC 1.2.1.-). Catalysed by dihydrolipoyl dehydrogenase: lpdA.
  Indole <=> L-Tryptophan. L-Serine + Indole <=> L-Tryptophan + H2O (R00674, EC 4.2.1.20). Catalysed by tryptophan synthase alpha chain: trpA.
  S-Adenosyl-L-methionine <=> S-Adenosylmethioninamine. S-Adenosyl-L-methionine + H+ <=> S-Adenosylmethioninamine + CO2 (R00178, EC 4.1.1.50). Catalysed by S-adenosylmethionine decarboxylase: speD (ACQY1X_17800).
  L-Arginine <=> Agmatine. L-Arginine <=> Agmatine + CO2 (R00566, EC 4.1.1.19). Catalysed by arginine decarboxylase: speA (ACQY1X_01050).
  Isocitrate <=> Oxalosuccinate. Isocitrate + NADP+ <=> Oxalosuccinate + NADPH + H+ (R01899, EC 1.1.1.42). Catalysed by isocitrate dehydrogenase: ACQY1X_10210.
  Oxalosuccinate <=> 2-Oxoglutarate. Oxalosuccinate <=> 2-Oxoglutarate + CO2 (R00268, EC 1.1.1.42). Catalysed by isocitrate dehydrogenase: ACQY1X_10210.
  (S)-Malate <=> Fumarate. (S)-Malate <=> Fumarate + H2O (R01082, EC 4.2.1.2). Catalysed by fumarate hydratase, class II: fumC (ACQY1X_09250).
  beta-D-Glucose 6-phosphate <=> D-Glucono-1,5-lactone 6-phosphate. beta-D-Glucose 6-phosphate + NADP+ <=> D-Glucono-1,5-lactone 6-phosphate + NADPH + H+ (R02736, EC 1.1.1.363, 1.1.1.49). Catalysed by glucose-6-phosphate 1-dehydrogenase: zwf (ACQY1X_01890).
  D-Glucono-1,5-lactone 6-phosphate <=> 6-Phospho-D-gluconate. D-Glucono-1,5-lactone 6-phosphate + H2O <=> 6-Phospho-D-gluconate (R02035, EC 3.1.1.31). Catalysed by 6-phosphogluconolactonase: pgl (ACQY1X_11945).
  6-Phospho-D-gluconate <=> D-Ribulose 5-phosphate. 6-Phospho-D-gluconate + NADP+ <=> D-Ribulose 5-phosphate + CO2 + NADPH + H+ (R01528, EC 1.1.1.44). Catalysed by 6-phosphogluconate dehydrogenase: gnd (ACQY1X_00180).
  6-Phospho-D-gluconate <=> D-Ribulose 5-phosphate. 6-Phospho-D-gluconate + NAD+ <=> D-Ribulose 5-phosphate + CO2 + NADH + H+ (R10221, EC 1.1.1.343). Catalysed by 6-phosphogluconate dehydrogenase: gnd.
  beta-D-Glucose 6-phosphate <=> D-Glucono-1,5-lactone 6-phosphate. beta-D-Glucose 6-phosphate + NAD+ <=> D-Glucono-1,5-lactone 6-phosphate + NADH + H+ (R10907, EC 1.1.1.363). Catalysed by glucose-6-phosphate 1-dehydrogenase: zwf.
  Starch <=> D-Glucose 1-phosphate. Starch + Orthophosphate <=> Amylose + D-Glucose 1-phosphate (R02111, EC 2.4.1.1). Catalysed by 4-alpha-glucanotransferase: malQ (ACQY1X_17160).
  L-Homoserine <=> O-Succinyl-L-homoserine. Succinyl-CoA + L-Homoserine <=> CoA + O-Succinyl-L-homoserine (R01777, EC 2.3.1.46). Catalysed by homoserine O-acetyltransferase/O-succinyltransferase: metX (ACQY1X_09820).
  Succinate <=> Fumarate. Quinone + Succinate <=> Hydroquinone + Fumarate (R02164, EC 1.3.5.1). Catalysed by succinate dehydrogenase flavoprotein subunit: ACQY1X_04930.
  L-Threonine <=> 2-Oxobutanoate. L-Threonine <=> 2-Oxobutanoate + Ammonia (R00996, EC 4.3.1.19). Catalysed by threonine dehydratase: ilvA.
  (2'S)-Deoxymyxol 2'-alpha-L-fucoside <=> (3R,2'S)-Myxol 2'-alpha-L-fucoside (R07556, EC 1.14.13.-). Catalysed by beta-carotene hydroxylase: crtR.
  Geranyl diphosphate <=> all-trans-Nonaprenyl diphosphate. Geranyl diphosphate + 7 Isopentenyl diphosphate <=> all-trans-Nonaprenyl diphosphate + 7 Diphosphate (R09250, EC 2.5.1.84). Catalysed by all-trans-nonaprenyl-diphosphate synthase: sds.
  Links Echinenone and 3'-Hydroxyechinenone. Echinenone + 2 Reduced ferredoxin + H+ + Oxygen <=> 3'-Hydroxyechinenone + 2 Oxidized ferredoxin + H2O (R07561, EC 1.14.13.-). Catalysed by beta-carotene hydroxylase: crtR.
  Aminofructose 6-phosphate <=> Iminoerythrose 4-phosphate. Aminofructose 6-phosphate + D-Ribose 5-phosphate <=> Iminoerythrose 4-phosphate + Sedoheptulose 7-phosphate (R06590, EC 2.2.1.1). Catalysed by transketolase: tkt.
  IMP <=> 1-(5'-Phosphoribosyl)-5-formamido-4-imidazolecarboxamide. IMP + H2O <=> 1-(5'-Phosphoribosyl)-5-formamido-4-imidazolecarboxamide (R01127, EC 3.5.4.10). Catalysed by phosphoribosylaminoimidazolecarboxamide formyltransferase / IMP cyclohydrolase: purH (ACQY1X_09580).
  Xanthosine 5'-phosphate <=> Xanthosine. Xanthosine 5'-phosphate + H2O <=> Xanthosine + Orthophosphate (R02719, EC 3.1.3.5). Catalysed by 5'-nucleotidase: ACQY1X_12365; 5'/3'-nucleotidase: surE (ACQY1X_23835).
  Sulfate <=> Adenylyl sulfate. ATP + Sulfate <=> Diphosphate + Adenylyl sulfate (R00529, EC 2.7.7.4). Catalysed by sulfate adenylyltransferase: sat (ACQY1X_08480).
  Ethanol <=> Acetaldehyde. Ethanol + NADP+ <=> Acetaldehyde + NADPH + H+ (R00746, EC 1.1.1.2). Catalysed by alcohol/geraniol dehydrogenase (NADP+): ahr (ACQY1X_23500).
  Ethanol <=> Acetaldehyde. Ethanol + NAD+ <=> Acetaldehyde + NADH + H+ (R00754, EC 1.1.1.1). Catalysed by acetaldehyde dehydrogenase / alcohol dehydrogenase: adhE (ACQY1X_21255).
  5-Phosphoribosylamine <=> 5-Phospho-alpha-D-ribose 1-diphosphate. 5-Phosphoribosylamine + Diphosphate + L-Glutamate <=> L-Glutamine + 5-Phospho-alpha-D-ribose 1-diphosphate + H2O (R01072, EC 2.4.2.14). Catalysed by amidophosphoribosyltransferase: purF (ACQY1X_00125).
  5'-Phosphoribosylglycinamide <=> 5'-Phosphoribosyl-N-formylglycinamide. 10-Formyltetrahydrofolate + 5'-Phosphoribosylglycinamide <=> Tetrahydrofolate + 5'-Phosphoribosyl-N-formylglycinamide (R04325, EC 2.1.2.2). Catalysed by phosphoribosylglycinamide formyltransferase 1: purN (ACQY1X_09490).
  5'-Phosphoribosyl-N-formylglycinamide <=> 2-(Formamido)-N1-(5'-phosphoribosyl)acetamidine. ATP + 5'-Phosphoribosyl-N-formylglycinamide + L-Glutamine + H2O <=> ADP + Orthophosphate + 2-(Formamido)-N1-(5'-phosphoribosyl)acetamidine + L-Glutamate (R04463, EC 6.3.5.3). Catalysed by phosphoribosylformylglycinamidine synthase subunit PurS: purS (ACQY1X_06220); phosphoribosylformylglycinamidine synthase subunit PurQ / glutaminase: purQ; phosphoribosylformylglycinamidine synthase subunit PurL: purL (ACQY1X_00120).
  2-(Formamido)-N1-(5'-phosphoribosyl)acetamidine <=> Aminoimidazole ribotide. ATP + 2-(Formamido)-N1-(5'-phosphoribosyl)acetamidine <=> ADP + Orthophosphate + Aminoimidazole ribotide (R04208, EC 6.3.3.1). Catalysed by phosphoribosylformylglycinamidine cyclo-ligase: purM (ACQY1X_19635).
  1-(5-Phospho-D-ribosyl)-5-amino-4-imidazolecarboxylate <=> 1-(5'-Phosphoribosyl)-5-amino-4-(N-succinocarboxamide)-imidazole. ATP + 1-(5-Phospho-D-ribosyl)-5-amino-4-imidazolecarboxylate + L-Aspartate <=> ADP + Orthophosphate + 1-(5'-Phosphoribosyl)-5-amino-4-(N-succinocarboxamide)-imidazole (R04591, EC 6.3.2.6). Catalysed by phosphoribosylaminoimidazole-succinocarboxamide synthase: purC (ACQY1X_08670).
  1-(5'-Phosphoribosyl)-5-amino-4-(N-succinocarboxamide)-imidazole <=> 1-(5'-Phosphoribosyl)-5-amino-4-imidazolecarboxamide. 1-(5'-Phosphoribosyl)-5-amino-4-(N-succinocarboxamide)-imidazole <=> Fumarate + 1-(5'-Phosphoribosyl)-5-amino-4-imidazolecarboxamide (R04559, EC 4.3.2.2). Catalysed by adenylosuccinate lyase: purB (ACQY1X_19995).
  1-(5'-Phosphoribosyl)-5-amino-4-imidazolecarboxamide <=> 1-(5'-Phosphoribosyl)-5-formamido-4-imidazolecarboxamide. 10-Formyltetrahydrofolate + 1-(5'-Phosphoribosyl)-5-amino-4-imidazolecarboxamide <=> Tetrahydrofolate + 1-(5'-Phosphoribosyl)-5-formamido-4-imidazolecarboxamide (R04560, EC 2.1.2.3). Catalysed by phosphoribosylaminoimidazolecarboxamide formyltransferase / IMP cyclohydrolase: purH.
  Chlorophyllide <=> Protochlorophyllide. Chlorophyllide + Oxidized ferredoxin + 2 ADP + 2 Orthophosphate <=> Protochlorophyllide + Reduced ferredoxin + 2 ATP + 2 H2O (R06282, EC 1.3.7.7). Catalysed by light-independent protochlorophyllide reductase subunit L: bchL (ACQY1X_18385); light-independent protochlorophyllide reductase subunit B: bchB (ACQY1X_07905).
  Chlorophyllide <=> Chlorophyll a. Chlorophyllide + Phytyl diphosphate <=> Chlorophyll a + Diphosphate (R06284, EC 2.5.1.62). Catalysed by chlorophyll/bacteriochlorophyll a synthase: chlG (ACQY1X_04465).
  Chlorophyllide b <=> Chlorophyll b. Chlorophyllide b + Phytyl diphosphate <=> Chlorophyll b + Diphosphate (R09067, EC 2.5.1.62). Catalysed by chlorophyll/bacteriochlorophyll a synthase: chlG.
  Bacteriochlorophyllide a <=> Geranylgeranyl bacteriochlorophyllide a. Geranylgeranyl diphosphate + Bacteriochlorophyllide a <=> Geranylgeranyl bacteriochlorophyllide a + Diphosphate (R11514, EC 2.5.1.133). Catalysed by chlorophyll/bacteriochlorophyll a synthase: chlG.
  Diplopterol <=> Squalene. Squalene + H2O <=> Diplopterol (R07323, EC 4.2.1.129). Catalysed by squalene-hopene/tetraprenyl-beta-curcumene cyclase: shc (ACQY1X_07350).
  Bacteriochlorophyll a <=> Geranylgeranyl bacteriochlorophyllide a. Bacteriochlorophyll a + 3 NADP+ <=> Geranylgeranyl bacteriochlorophyllide a + 3 NADPH + 3 H+ (R11226, EC 1.3.1.111). Catalysed by geranylgeranyl diphosphate/geranylgeranyl-bacteriochlorophyllide a reductase: chlP.
  D-Fructose <=> D-Fructose 6-phosphate. ATP + D-Fructose <=> ADP + D-Fructose 6-phosphate (R00760, EC 2.7.1.4). Catalysed by fructokinase: ACQY1X_14555.
  Enzyme N6-(dihydrolipoyl)lysine + NAD+ <=> Enzyme N6-(lipoyl)lysine + NADH + H+ (R07618, EC 1.8.1.4). Catalysed by dihydrolipoyl dehydrogenase: lpdA.

Other genes on the map
  plsX (ACQY1X_13560): phosphate acyltransferase [K03621; EC 2.3.1.274]

Modules complete in this genome
  Lysine biosynthesis, DAP aminotransferase pathway, aspartate => lysine (M00527)
  Valine/isoleucine biosynthesis, pyruvate => valine / 2-oxobutanoate => isoleucine (M00019)
  Cysteine biosynthesis, serine => cysteine (M00021)
  Tryptophan biosynthesis, chorismate => tryptophan (M00023)
  C10-C20 isoprenoid biosynthesis, bacteria (M00364)
  Heme biosynthesis, plants and bacteria, glutamate => heme (M00121)
  C5 isoprenoid biosynthesis, non-mevalonate pathway (M00096)
  Leucine biosynthesis, 2-oxoisovalerate => 2-oxoisocaproate (M00432)
  dTDP-L-Rha biosynthesis, Glc-1P => dTDP-L-Rha (M00793)
  Ornithine-ammonia cycle (M00978)
  Zeaxanthin biosynthesis, lycopene => beta-carotene => zeaxanthin (M01045)
